Cardiolipin Biosynthesis CL(10:0/i-16:0/i-20:0/i-21:0) (SMP0181871, PW183563)

Organism: Homo sapiens
Category: Metabolic

Description:
Cardiolipin (CL) is an important component of the inner mitochondrial membrane where it constitutes about 20% of the total lipid composition. It is essential for the optimal function of numerous enzymes that are involved in mitochondrial energy metabolism (Wikipedia). Cardiolipin biosynthesis occurs mainly in the mitochondria, but there also exists an alternative synthesis route for CDP-diacylglycerol that takes place in the endoplasmic reticulum. This second route may supplement this pathway. All membrane-localized enzymes are coloured dark green in the image. First, dihydroxyacetone phosphate (or glycerone phosphate) from glycolysis is used by the cytosolic enzyme glycerol-3-phosphate dehydrogenase [NAD(+)] to synthesize sn-glycerol 3-phosphate. Second, the mitochondrial outer membrane enzyme glycerol-3-phosphate acyltransferase esterifies an acyl-group to the sn-1 position of sn-glycerol 3-phosphate to form 1-acyl-sn-glycerol 3-phosphate (lysophosphatidic acid or LPA). Third, the enzyme 1-acyl-sn-glycerol-3-phosphate acyltransferase converts LPA into phosphatidic acid (PA or 1,2-diacyl-sn-glycerol 3-phosphate) by esterifying an acyl-group to the sn-2 position of the glycerol backbone. PA is then transferred to the inner mitochondrial membrane to continue cardiolipin synthesis. Fourth, magnesium-dependent phosphatidate cytidylyltransferase catalyzes the conversion of PA into CDP-diacylglycerol. Fifth, CDP-diacylglycerol--glycerol-3-phosphate 3-phosphatidyltransferase synthesizes phosphatidylglycerophosphate (PGP). Sixth, phosphatidylglycerophosphatase and protein-tyrosine phosphatase dephosphorylates PGP to form phosphatidylglycerol (PG). Last, cardiolipin synthase catalyzes the synthesis of cardiolipin by transferring a phosphatidyl group from a second CDP-diacylglycerol to PG. It requires a divalent metal cation cofactor.

Reactions among these elements:
1. Dihydroxyacetone phosphate + NADH => Glycerol 3-phosphate + NAD; enzyme: Glycerol-3-phosphate dehydrogenase [NAD(+)], cytoplasmic (GPD1)
2. Decanoyl-CoA + Glycerol 3-phosphate => Coenzyme A + LysoPA(10:0/0:0); enzyme: Glycerol-3-phosphate acyltransferase (GPAM), glycerol-3-phosphate acyltransferase
3. LysoPA(10:0/0:0) + Isohexadecanoyl-CoA => Coenzyme A + PA(10:0/i-16:0); enzyme: 1-Acyl-sn-glycerol-3-phosphate acyltransferase epsilon

Proteins:
Glycerol-3-phosphate dehydrogenase [NAD(+)], cytoplasmic (GPD1, P21695); 1-Acyl-sn-glycerol-3-phosphate acyltransferase epsilon (AGPAT5, Q9NUQ2); Phosphatidate cytidylyltransferase 2 (CDS2, O95674); CDP-diacylglycerol--glycerol-3-phosphate 3-phosphatidyltransferase, mitochondrial (PGS1, Q32NB8); Phosphatidylglycerophosphatase and protein-tyrosine phosphatase 1 (PTPMT1, Q8WUK0); Cardiolipin synthase (CRLS1, Q9UJA2); Glycerol-3-phosphate acyltransferase

Genes in the diagram:
GPAM

Metabolites:
CDP-DG(i-20:0/i-21:0); Coenzyme A; Cytidine monophosphate; Cytidine triphosphate; Decanoyl-CoA; Dihydroxyacetone phosphate; Glycerol 3-phosphate; Hydrogen Ion; Isohexadecanoyl-CoA; LysoPA(10:0/0:0); NAD; NADH; PA(10:0/i-16:0); PG(16:0/16:0); Phosphate; Pyrophosphate; Water

References:
PMID 16678169, PMID 21173190, PMID 22409430, PMID 18238778, PMID 24549054, PMID 7772607, PMID 14702039, PMID 17974005